2-Acyl-sn-glycero-3-phosphoglycerol (N-C14:0) metabolism (SMP0685350)

Organism: Bacteroides clarus
Category: Metabolite Pathway / Metabolic
Propagated by homology from SMP0653532

Summary
The metabolism of 1-Acyl-sn-glycero-3-phosphoethanolamine compounds represents a tightly coordinated sequence of biosynthetic and degradative processes that connect lipid metabolism with central carbon pathways such as glycolysis. The pathway typically begins with the formation of glycerol 3-phosphate, generated through the NADPH-dependent reduction of dihydroxyacetone phosphate (DHAP) by glycerol-3-phosphate dehydrogenase, linking the lipid pathway to glycolytic intermediates. This glycerol 3-phosphate then serves as a foundational scaffold for phospholipid biosynthesis. In the first acylation step, glycerol-3-phosphate acyltransferase transfers an acyl group from a corresponding acyl-CoA (such as lauroyl-, myristoyl-, or palmitoyl-CoA) to the sn-1 position, producing a lysophosphatidic acid (LysoPA) species. A second acyl chain, typically unsaturated, is added at the sn-2 position by 1-acylglycerol-3-phosphate O-acyltransferase, forming a fully acylated phosphatidic acid (PA). This PA is then activated by CDP-diglyceride synthetase using cytidine triphosphate (CTP) to yield CDP-diacylglycerol (CDP-DG), a key intermediate in the biosynthesis of phospholipids. Through the action of phosphatidylserine synthase, L-serine is incorporated to form phosphatidylserine (PS), which is subsequently decarboxylated by phosphatidylserine decarboxylase to produce phosphatidylethanolamine (PE). This PE can then undergo N-acylation of its ethanolamine headgroup, catalyzed by phospholipase A1, which transfers an additional acyl group (often saturated) from an acyl-CoA to form 1-Acyl-sn-glycero-3-phosphoethanolamine (N-acyl-PE). At this point, the N-acyl-PE molecule may function as a membrane-associated signaling or structural lipid. However, it can also be routed back into central metabolism. Glycerophosphoryl diester phosphodiesterase hydrolyzes the compound to yield 1-acyl-sn-glycerol 3-phosphate, ethanolamine, and a proton. The liberated ethanolamine is further catabolized by ethanolamine ammonia-lyase, which converts it into acetaldehyde and ammonia. Acetaldehyde is then oxidized by acetaldehyde dehydrogenase in the presence of NAD⁺ and Coenzyme A to form acetyl-CoA, a core metabolic intermediate that feeds directly into the TCA cycle or glycolysis via the acetyl-CoA.